A KEGG organism pathway
Organism: Enterobacter sp. DSM 30060 (Prokaryotes > Bacteria > Enterobacteria > Enterobacter)
Genes are placed on KEGG's reference pathway by orthology. The organism may not use every step.

Reaction sequence 1
(1) D-Glucose 1-phosphate => dTDP-glucose. dTTP + D-Glucose 1-phosphate <=> Diphosphate + dTDP-glucose (R02328, EC 2.7.7.24). Catalysed by glucose-1-phosphate thymidylyltransferase: rfbA (HWQ15_00005).
(2) dTDP-glucose => dTDP-4-oxo-6-deoxy-D-glucose. dTDP-glucose <=> dTDP-4-oxo-6-deoxy-D-glucose + H2O (R06513, EC 4.2.1.46). Catalysed by dTDP-glucose 4,6-dehydratase: rfbB (HWQ15_00015).
(3) dTDP-4-oxo-6-deoxy-D-glucose <=> dTDP-4-dehydro-beta-L-rhamnose (R06514, EC 5.1.3.13). Catalysed by dTDP-4-dehydrorhamnose 3,5-epimerase: rfbC (HWQ15_23095).
(4) dTDP-4-dehydro-beta-L-rhamnose => dTDP-L-rhamnose. dTDP-L-rhamnose + NADP+ <=> dTDP-4-dehydro-beta-L-rhamnose + NADPH + H+ (R02777, EC 1.1.1.133). Catalysed by dTDP-4-dehydrorhamnose reductase: rfbD (HWQ15_00010).

Compounds on the reference map, across all species
D-Glucose 1-phosphate; dTDP-4-dehydro-beta-L-rhamnose; dTDP-glucose; dTDP-6-deoxy-beta-L-talose; dTDP-L-rhamnose; dTDP-4-amino-4,6-dideoxy-D-glucose; dTDP-D-glucuronate; dTDP-3,4-dioxo-2,6-dideoxy-D-glucose; dTDP-D-fucose; dTDP-4-dimethylamino-4,6-dideoxy-5-C-methyl-D-allose; dTDP-4-oxo-5-C-methyl-L-rhamnose; dTDP-4-amino-4,6-dideoxy-5-C-methyl-D-allose; dTDP-4-oxo-6-deoxy-D-glucose; dTDP-3-oxo-6-deoxy-D-glucose; dTDP-3-oxo-4,6-dideoxy-D-glucose; dTDP-3-amino-3,4,6-trideoxy-D-glucose; dTDP-D-desosamine; dTDP-6-deoxy-D-allose; dTDP-3-methyl-4-oxo-2,6-dideoxy-L-allose; dTDP-L-mycarose; Maltol; dTDP-L-megosamine; dTDP-L-olivose; dTDP-L-oleandrose; dTDP-4-oxo-2,6-dideoxy-D-glucose; dTDP-3-amino-3,6-dideoxy-D-glucose; dTDP-4-oxo-6-deoxy-D-allose; dTDP-4-oxo-2,6-dideoxy-L-mannose; dTDP-4-oxo-2,6-dideoxy-D-allose; dTDP-D-mycaminose; dTDP-3-amino-2,3,6-trideoxy-4-keto-D-glucose; dTDP-5-dimethyl-L-lyxose; dTDP-3-oxo-2,6-dideoxy-D-glucose; dTDP-2,6-dideoxy-D-kanosamine; dTDP-D-angolosamine; dTDP-4-oxo-2,3,6-trideoxy-D-glucose; dTDP-4-amino-2,3,4,6-tetradeoxy-D-glucose; dTDP-D-forosamine; dTDP-3-methyl-4-oxo-2,6-dideoxy-D-glucose; dTDP-3-amino-3,6-dideoxy-alpha-D-galactopyranose; dTDP-3-dimethylamino-3,6-dideoxy-alpha-D-galactopyranose; dTDP-3-dehydro-6-deoxy-alpha-D-galactopyranose; dTDP-3-acetamido-3,6-dideoxy-alpha-D-galactopyranose; dTDP-alpha-D-fucofuranose; dTDP-3-O-methyl-4-oxo-2,6-dideoxy-L-mannose; dTDP-3-N,N-dimethylamino-2,3,6-trideoxy-4-keto-D-glucose; dTDP-3-N,N-dimethylamino-4-oxo-2,3,6-trideoxy-L-allose; dTDP-4-hydroxyamino-4,6-dideoxy-alpha-D-glucose; dTDP-4-deoxy-4-thio-alpha-D-digitoxose; dTDP-3-O-methyl-beta-L-rhamnose; dTDP-4-oxo-alpha-D-xylose; dTDP-4-oxo-2-deoxy-alpha-D-pentos-2-ene; dTDP-4-oxo-2-deoxy-beta-L-xylose; dTDP-4-amino-2,4-dideoxy-beta-L-xylose; dTDP-4-methylamino-2,4-dideoxy-beta-L-xylose; dTDP-4-ethylamino-3-O-methyl-2,4-dideoxy-L-threo-pentopyranose; dTDP-3-methyl-4-oxo-alpha-D-ribopyranose; dTDP-madurosamine

The pathway described above: Polyketide sugar unit biosynthesis - Enterobacter sp. DSM 30060
KEGG pathway ens00523
Class: Metabolism > Metabolism of terpenoids and polyketides

Modules complete in this genome
- dTDP-L-Rha biosynthesis, Glc-1P => dTDP-L-Rha (M00793)

Related pathways
- Novobiocin biosynthesis; Amino sugar and nucleotide sugar metabolism; Streptomycin biosynthesis
